1261062.4 (emmamglass/Gardnerella_Pangenome): Riboflavin metabolism
Organism: Gardnerella pickettii JCP8017A
4 reactions and 3 genes.
The model file names no subsystems; reactions are grouped by the subsystem or pathway that their identifiers have in BiGG, VMH, KEGG or MetaCyc, so a group may be only a fragment of its pathway.
Gene identifiers with a prefix, such as gvg:HMPREF0421_20346, appear to be sequence matches in KEGG and can belong to other species.

- Riboflavin + ATP <=> FMN + ADP in the cytosol. ATP:riboflavin 5'-phosphotransferase (EC 2.7.1.26), encoded by gvg:HMPREF0421_20346 or sbr:SY1_23010.
- ATP + FMN => FAD + PPi in the cytosol. ATP:FMN adenylyltransferase (EC 2.7.7.2), encoded by gvg:HMPREF0421_20346 or sbr:SY1_23010.
- 5-Amino-6--5-phosphoribitylaminouracil + H2O => 4--1-D-Ribitylamino-5-aminouracil + Phosphate in the cytosol. 5-amino-6-(5-phosphoribitylamino)uracil phosphatase (EC 3.1.3.-, 3.1.3.104), encoded by clt:CM240_0372.
- FAD + H2O => FMN + AMP + 2 H+ in the cytosol. FAD nucleotidohydrolase (EC 3.6.1.18, 3.6.1.9), no gene assigned.

Genes: gvg:HMPREF0421_20346, sbr:SY1_23010, clt:CM240_0372